Glyoxylate and dicarboxylate metabolism in an organism or community that the file does not name
Subsystem of Model Exported from COBRA Toolbox (emilpaulitz/PCM), a genome-scale metabolic model of an organism or community that the file does not name. It holds 13 reactions and 5 genes.

1. hydrogen-peroxide:hydrogen-peroxide oxidoreductase (R00009), EC 1.11.1.21, 1.11.1.6
   2 Hydrogen peroxide + 0.448082 prot_standard → 2 H2O, water + O2, oxygen  (chloroplast)
   Note: Imported from aragem model, gpr from Uniprot

2. acetyl-CoA:oxaloacetate C-acetyltransferase (thioester-hydrolysing) (R00351), EC 2.3.3.1, 2.3.3.3, 2.3.3.5, 2.3.3.16
   H2O, water + [FA0705] CoA 2:0 [Acetyl coenzyme A] + Oxaloacetate + 0.448082 prot_standard → H+, proton + Citrate + CoA  (chloroplast)

3. L-glutamate:ferredoxin oxidoreductase (transaminating) (R00021_EXP_1), EC 1.4.7.1
   alpha-Ketoglutarate, 2-Oxoglutarate + Glutamine + 2 H+, proton + 2 Reduced ferredoxin + 0.30047 prot_G00511 → 2 Glutamate + 2 Oxidized ferredoxin  (chloroplast)
   Genes: ATAre_2_2G40050

4. L-glutamate:ferredoxin oxidoreductase (transaminating) (R00021_EXP_2), EC 1.4.7.1
   alpha-Ketoglutarate, 2-Oxoglutarate + Glutamine + 2 H+, proton + 2 Reduced ferredoxin + 0.298901 prot_G01383 → 2 Glutamate + 2 Oxidized ferredoxin  (chloroplast)
   Genes: ATAre_2_5G13040

5. L-glutamate:ferredoxin oxidoreductase (transaminating) (R00021_EXP_3), EC 1.4.7.1
   alpha-Ketoglutarate, 2-Oxoglutarate + Glutamine + 2 H+, proton + 2 Reduced ferredoxin + 0.409446 prot_G01264 → 2 Glutamate + 2 Oxidized ferredoxin  (chloroplast)
   Genes: ATAre_2_5G51770

6. citrate hydro-lyase (cis-aconitate-forming) (R01325), EC 4.2.1.3
   Citrate + 4.7337 prot_G00490 → H2O, water + cis-Aconitate  (chloroplast)
   Genes: ATAre_2_2G13680

7. 10-formyltetrahydrofolate amidohydrolase (R00944), EC 3.5.1.10
   H2O, water + 10-Formyltetrahydrofolate + 0.448082 prot_standard → Formate + H+, proton + 5,6,7,8-Tetrahydrofolate  (chloroplast)
   Note: Evidence and GPR from Uniprot or BRENDA

8. citrate hydro-lyase (cis-aconitate-forming) (reversible) (R01325_REV), EC 4.2.1.3
   H2O, water + cis-Aconitate + 4.82473 prot_G00490 → Citrate  (chloroplast)
   Genes: ATAre_2_2G13680

9. isocitrate hydro-lyase (cis-aconitate-forming) (reversible) (R01900_REV), EC 4.2.1.3
   H2O, water + cis-Aconitate + 4.82473 prot_G00490 → Isocitrate  (chloroplast)
   Genes: ATAre_2_2G13680

10. isocitrate hydro-lyase (cis-aconitate-forming) (R01900), EC 4.2.1.3
   Isocitrate + 22.8078 prot_G00490 → H2O, water + cis-Aconitate  (chloroplast)
   Genes: ATAre_2_2G13680

11. Acetate:CoA ligase (AMP-forming) (R00235), EC 6.2.1.1
   Acetate + Adenosine 5-triphosphate + CoA + 0.448082 prot_standard → Adenosine 5-monophosphate + Diphosphate, Pyrophosphate + [FA0705] CoA 2:0 [Acetyl coenzyme A]  (chloroplast)

12. D-glycerate:NAD+ 2-oxidoreductase (R01388), EC 1.1.1.26, 1.1.1.29, 1.1.1.81
   NADH + Hydroxypyruvate + 0.448082 prot_standard → Glycerate + NAD+  (chloroplast)
   Note: Imported from aragem model, gpr from Uniprot

13. D-glycerate:NADP+ 2-oxidoreductase (R01392), EC 1.1.1.79, 1.1.1.81
   NADPH + Hydroxypyruvate + 0.161457 prot_F4I907 → NADP+ + Glycerate  (chloroplast)
   Genes: At1g17650
   Note: Imported from aragem model, gpr from Uniprot

Genes: ATAre_2_2G40050, ATAre_2_5G13040, ATAre_2_5G51770, ATAre_2_2G13680, At1g17650